One subsystem of Lreu_ca_standardlized (Lactobacillus_reuteri_MM41A_GEM), a genome-scale metabolic model of Limosilactobacillus reuteri: 4 reactions.
The model file names no subsystems; reactions are grouped by the subsystem or pathway that their identifiers have in BiGG, VMH, KEGG or MetaCyc, so a group may be only a fragment of its pathway.

1. 1,3-propanediol transporter via diffusion (extracellular to periplasm)
   1,3-Propanediol [extracellular space] <=> 1,3-Propanediol [periplasm]

2. Benzyl alcohol transport via diffusion (extraorganism to periplasm)
   Benzyl alcohol [periplasm] <=> Benzyl alcohol [extracellular space]

3. Catechol transport via diffusion  extracellular to periplasm
   Catechol [extracellular space] <=> Catechol [periplasm]

4. Maltohexaose transport via diffusion (extracellular to periplasm) irreversible
   Maltohexaose [extracellular space] => Maltohexaose [periplasm]

Subsystem: Transport, Outer Membrane